One subsystem of SRR9220304.asm1 (Gibbons-Lab/2021_microbiome_course_data), a genome-scale metabolic model of an organism or community that the file does not name: 4 reactions and 5 genes.
The model file names no subsystems; reactions are grouped by the subsystem or pathway that their identifiers have in BiGG, VMH, KEGG or MetaCyc, so a group may be only a fragment of its pathway.

1. Malic enzyme (NADP), EC 1.1.1.40
   L-Malate + NADP+ => CO2 + NADPH + Pyruvate  (cytosol)
   Genes: k141_20_14

2. Inorganic diphosphatase, EC 3.6.1.1
   H2O + Diphosphate => H+ + 2 Phosphate  (cytosol)
   Genes: k141_29_19 or k141_46_33 or k141_71_24

3. Inorganic triphosphatase, EC 3.6.1.25
   H2O + Inorganic triphosphate => H+ + Phosphate + Diphosphate  (cytosol)
   Genes: k141_29_19 or k141_71_24

4. Phosphoenolpyruvate carboxylase, EC 4.1.1.31
   CO2 + H2O + Phosphoenolpyruvate => H+ + Oxaloacetate + Phosphate  (cytosol)
   Genes: k141_8_10

Subsystem: Anaplerotic Reactions